Caprolactam degradation - Agrobacterium tumefaciens Ach5
KEGG pathway atf00930
Organism: Agrobacterium tumefaciens Ach5 (Prokaryotes > Bacteria > Alphaproteobacteria > Agrobacterium)
Projected from a reference pathway through KEGG orthologs, so not all of it need apply to this organism.
Class: Metabolism > Xenobiotics biodegradation and metabolism

Reactions
- epsilon-Caprolactone => 6-Hydroxyhexanoic acid. epsilon-Caprolactone + H2O <=> 6-Hydroxyhexanoic acid (R03751, EC 3.1.1.17). Catalysed by gluconolactonase: Ach5_38100.
- 5-Carboxy-2-pentenoyl-CoA => (3S)-3-Hydroxyadipyl-CoA. 5-Carboxy-2-pentenoyl-CoA + H2O <=> (3S)-3-Hydroxyadipyl-CoA (R06942, EC 4.2.1.17). Catalysed by enoyl-CoA hydratase: fadB (Ach5_02980); 3-hydroxyacyl-CoA dehydrogenase / enoyl-CoA hydratase / 3-hydroxybutyryl-CoA epimerase: fadB (Ach5_04300).
- (3S)-3-Hydroxyadipyl-CoA => 3-Oxoadipyl-CoA. (3S)-3-Hydroxyadipyl-CoA + NAD+ <=> 3-Oxoadipyl-CoA + NADH + H+ (R06941, EC 1.1.1.35). Catalysed by 3-hydroxyacyl-CoA dehydrogenase / enoyl-CoA hydratase / 3-hydroxybutyryl-CoA epimerase: fadB.
- Cyclohexyl isocyanide => N-Cyclohexylformamide. N-Cyclohexylformamide <=> Cyclohexyl isocyanide + H2O (R05771, EC 4.2.1.103). Catalysed by cyclohexyl-isocyanide hydratase: Ach5_50350.
